One subsystem of Path2Models BMID000000142059, a genome-scale metabolic model of Pseudomonas putida ND6: 2 reactions and 2 genes.
The model assigns no subsystems; reactions are grouped by the KEGG pathway of their KEGG reaction, so a group may be only a fragment of its pathway. Arrows are two-way because the pipeline did not curate directions.

1. 1-hydroxymethylnaphthalene:NAD+ oxidoreductase, EC 1.1.1.1
   H(+) + NADH(2-) + 1-naphthaldehyde <=> (1-naphthyl)methanol + NAD(+)  (intracellular)
   Genes: YSA_02538 or YSA_09230
   KEGG R06917

2. (2-naphthyl)methanol:NAD+ oxidoreductase, EC 1.1.1.1, 1.1.1.90
   H(+) + NADH(2-) + 2-naphthaldehyde <=> (2-naphthyl)methanol + NAD(+)  (intracellular)
   Genes: YSA_02538 or YSA_09230
   KEGG R06927

Genes: YSA_02538, YSA_09230

Subsystem: Naphthalene degradation